One subsystem of KBase model GCF_000008385.1, a genome-scale metabolic model of Wolbachia endosymbiont strain TRS of Brugia malayi: 51 reactions and 9 genes.
The model file names no subsystems; reactions are grouped by the subsystem or pathway that their identifiers have in BiGG, VMH, KEGG or MetaCyc, so a group may be only a fragment of its pathway.

- NADP + Glycerol-3-phosphate <=> NADPH + H+ + Glycerone-phosphate in the cytosol. sn-Glycerol-3-phosphate:NADP+ 2-oxidoreductase (EC 1.1.1.94), encoded by WBM_RS03590. KEGG R00844.
- NAD + Glycerol-3-phosphate <=> NADH + H+ + Glycerone-phosphate in the cytosol. sn-Glycerol-3-phosphate:NAD+ 2-oxidoreductase (EC 1.1.1.8, 1.1.1.94), encoded by WBM_RS03590. KEGG R00842.
- H+ + Glycerol-3-phosphate + Octadecanoyl-ACP => ACP + 1-octadecanoyl-sn-glycerol 3-phosphate in the cytosol. glycerol-3-phosphate acyltransferase (C18:0) (EC 2.3.1.15), encoded by WBM_RS02520 and WBM_RS03715.
- 2 H+ + Octadecanoyl-ACP + 1-octadecanoyl-sn-glycerol 3-phosphate => ACP + 1,2-dioctadecanoyl-sn-glycerol 3-phosphate in the cytosol. 1-octadecanoyl-sn-glycerol 3-phosphate O-acyltransferase (n-C18:0) (EC 2.3.1.51), encoded by WBM_RS04510.
- CTP + 1,2-dioctadecanoyl-sn-glycerol 3-phosphate <=> PPi + H+ + CDP-1,2-dioctadecanoylglycerol in the cytosol. CDP-diacylglycerol synthetase (n-C18:0) (EC 2.7.7.41), encoded by WBM_RS04915.
- L-Serine + CDP-1,2-dioctadecanoylglycerol => CMP + 2 H+ + phosphatidylserine dioctadecanoyl in the cytosol. Phosphatidylserine syntase (n-C18:0) (EC 2.7.8.8), encoded by WBM_RS02535.
- 2 H+ + phosphatidylserine dioctadecanoyl <=> CO2 + phosphatidylethanolamine dioctadecanoyl in the cytosol. Phosphatidylserine decarboxylase (n-C18:0) (EC 4.1.1.65), encoded by WBM_RS02540.
- Glycerol-3-phosphate + CDP-1,2-dioctadecanoylglycerol <=> CMP + Phosphatidylglycerophosphate dioctadecanoyl in the cytosol. Phosphatidylglycerol synthase (n-C18:0) (EC 2.7.8.5), encoded by WBM_RS04095.
- H2O + Phosphatidylglycerophosphate dioctadecanoyl => Phosphate + H+ + Phosphatidylglycerol dioctadecanoyl in the cytosol. phosphatidylglycerol phosphate phosphatase (n-C18:0) (EC 3.1.3.27), encoded by WBM_RS03595.
- Glycerol-3-phosphate + Dodecanoyl-ACP => ACP + 1-dodecanoyl-sn-glycerol 3-phosphate in the cytosol. glycerol-3-phosphate acyltransferase (C12:0) (EC 2.3.1.15), encoded by WBM_RS02520 and WBM_RS03715.
- H+ + Dodecanoyl-ACP + 1-dodecanoyl-sn-glycerol 3-phosphate => ACP + 1,2-didodecanoyl-sn-glycerol 3-phosphate in the cytosol. 1-tetradecanoyl-sn-glycerol 3-phosphate O-acyltransferase (n-C12:0) (EC 2.3.1.51), encoded by WBM_RS04510.
- CTP + 1,2-didodecanoyl-sn-glycerol 3-phosphate <=> PPi + H+ + CDP-1,2-didodecanoylglycerol in the cytosol. CDP-diacylglycerol synthetase (n-C12:0) (EC 2.7.7.41), encoded by WBM_RS04915.
- L-Serine + CDP-1,2-didodecanoylglycerol => CMP + 2 H+ + phosphatidylserine didodecanoyl in the cytosol. Phosphatidylserine syntase (n-C12:0) (EC 2.7.8.8), encoded by WBM_RS02535.
- 2 H+ + phosphatidylserine didodecanoyl <=> CO2 + phosphatidylethanolamine didodecanoyl in the cytosol. Phosphatidylserine decarboxylase (n-C12:0) (EC 4.1.1.65), encoded by WBM_RS02540.
- Glycerol-3-phosphate + CDP-1,2-didodecanoylglycerol <=> CMP + Phosphatidylglycerophosphate didodecanoyl in the cytosol. Phosphatidylglycerol synthase (n-C12:0) (EC 2.7.8.5), encoded by WBM_RS04095.
- H2O + Phosphatidylglycerophosphate didodecanoyl => Phosphate + H+ + Phosphatidylglycerol didodecanoyl in the cytosol. phosphatidylglycerol phosphate phosphatase (n-C14:0) (EC 3.1.3.27), encoded by WBM_RS03595.
- Glycerol-3-phosphate + Myristoyl-ACP => ACP + 1-tetradecanoyl-sn-glycerol 3-phosphate in the cytosol. glycerol-3-phosphate acyltransferase (C14:0) (EC 2.3.1.15), encoded by WBM_RS02520 and WBM_RS03715.
- H+ + Myristoyl-ACP + 1-tetradecanoyl-sn-glycerol 3-phosphate => ACP + 1,2-ditetradecanoyl-sn-glycerol 3-phosphate in the cytosol. 1-tetradecanoyl-sn-glycerol 3-phosphate O-acyltransferase (n-C14:0) (EC 2.3.1.51), encoded by WBM_RS04510.
- CTP + 1,2-ditetradecanoyl-sn-glycerol 3-phosphate <=> PPi + H+ + CDP-1,2-ditetradecanoylglycerol in the cytosol. CDP-diacylglycerol synthetase (n-C14:0) (EC 2.7.7.41), encoded by WBM_RS04915.
- L-Serine + CDP-1,2-ditetradecanoylglycerol => CMP + 2 H+ + phosphatidylserine ditetradecanoyl in the cytosol. Phosphatidylserine syntase (n-C14:0) (EC 2.7.8.8), encoded by WBM_RS02535.
- 2 H+ + phosphatidylserine ditetradecanoyl <=> CO2 + phosphatidylethanolamine ditetradecanoyl in the cytosol. Phosphatidylserine decarboxylase (n-C14:0) (EC 4.1.1.65), encoded by WBM_RS02540.
- Glycerol-3-phosphate + CDP-1,2-ditetradecanoylglycerol <=> CMP + Phosphatidylglycerophosphate ditetradecanoyl in the cytosol. Phosphatidylglycerol synthase (n-C14:0) (EC 2.7.8.5), encoded by WBM_RS04095.
- H2O + Phosphatidylglycerophosphate ditetradecanoyl => Phosphate + H+ + Phosphatidylglycerol ditetradecanoyl in the cytosol. phosphatidylglycerol phosphate phosphatase (n-C14:0) (EC 3.1.3.27), encoded by WBM_RS03595.
- 2 H+ + Glycerol-3-phosphate + Octadecenoyl-ACP => ACP + 1-octadec-11-enoyl-sn-glycerol 3-phosphate in the cytosol. glycerol-3-phosphate acyltransferase (C18:1) (EC 2.3.1.15), encoded by WBM_RS02520 and WBM_RS03715.
- H+ + Octadecenoyl-ACP + 1-octadec-11-enoyl-sn-glycerol 3-phosphate => ACP + 1,2-dioctadec-11-enoyl-sn-glycerol 3-phosphate in the cytosol. 1-octadec-7-enoyl-sn-glycerol 3-phosphate O-acyltransferase (n-C18:1) (EC 2.3.1.51), encoded by WBM_RS04510.
- CTP + 1,2-dioctadec-11-enoyl-sn-glycerol 3-phosphate <=> PPi + H+ + CDP-1,2-dioctadec-11-enoylglycerol in the cytosol. CDP-diacylglycerol synthetase (n-C18:1) (EC 2.7.7.41), encoded by WBM_RS04915.
- Glycerol-3-phosphate + CDP-1,2-dioctadec-11-enoylglycerol <=> CMP + Phosphatidylglycerophosphate dioctadec-11-enoyl in the cytosol. Phosphatidylglycerol synthase (n-C18:1) (EC 2.7.8.5), encoded by WBM_RS04095.
- H2O + Phosphatidylglycerophosphate dioctadec-11-enoyl => Phosphate + H+ + Phosphatidylglycerol dioctadec-11-enoyl in the cytosol. phosphatidylglycerol phosphate phosphatase (n-C18:1) (EC 3.1.3.27), encoded by WBM_RS03595.
- L-Serine + CDP-1,2-dioctadec-11-enoylglycerol => CMP + 2 H+ + phosphatidylserine dioctadec-11-enoyl in the cytosol. Phosphatidylserine syntase (n-C18:1) (EC 2.7.8.8), encoded by WBM_RS02535.
- 2 H+ + phosphatidylserine dioctadec-11-enoyl <=> CO2 + phosphatidylethanolamine dioctadec-11-enoyl in the cytosol. Phosphatidylserine decarboxylase (n-C18:1) (EC 4.1.1.65), encoded by WBM_RS02540.
- 2 H+ + Glycerol-3-phosphate + Tetradecenoyl-ACP => ACP + 1-tetradec-7-enoyl-sn-glycerol 3-phosphate in the cytosol. glycerol-3-phosphate acyltransferase (C14:1) (EC 2.3.1.15), encoded by WBM_RS02520 and WBM_RS03715.
- H+ + Tetradecenoyl-ACP + 1-tetradec-7-enoyl-sn-glycerol 3-phosphate => ACP + 1,2-ditetradec-7-enoyl-sn-glycerol 3-phosphate in the cytosol. 1-tetradec-7-enoyl-sn-glycerol 3-phosphate O-acyltransferase (n-C14:1) (EC 2.3.1.51), encoded by WBM_RS04510.
- CTP + 1,2-ditetradec-7-enoyl-sn-glycerol 3-phosphate <=> PPi + H+ + CDP-1,2-ditetradec-7-enoylglycerol in the cytosol. CDP-diacylglycerol synthetase (n-C14:1) (EC 2.7.7.41), encoded by WBM_RS04915.
- Glycerol-3-phosphate + CDP-1,2-ditetradec-7-enoylglycerol <=> CMP + Phosphatidylglycerophosphate ditetradec-7-enoyl in the cytosol. Phosphatidylglycerol synthase (n-C14:1) (EC 2.7.8.5), encoded by WBM_RS04095.
- H2O + Phosphatidylglycerophosphate ditetradec-7-enoyl => Phosphate + H+ + Phosphatidylglycerol ditetradec-7-enoyl in the cytosol. phosphatidylglycerol phosphate phosphatase (n-C14:1) (EC 3.1.3.27), encoded by WBM_RS03595.
- L-Serine + CDP-1,2-ditetradec-7-enoylglycerol => CMP + 2 H+ + phosphatidylserine ditetradec-7-enoyl in the cytosol. Phosphatidylserine syntase (n-C14:1) (EC 2.7.8.8), encoded by WBM_RS02535.
- 2 H+ + phosphatidylserine ditetradec-7-enoyl <=> CO2 + phosphatidylethanolamine ditetradec-7-enoyl in the cytosol. Phosphatidylserine decarboxylase (n-C14:1) (EC 4.1.1.65), encoded by WBM_RS02540.
- 2 H+ + Glycerol-3-phosphate + Hexadecenoyl-ACP => ACP + 1-hexadec-9-enoyl-sn-glycerol 3-phosphate in the cytosol. glycerol-3-phosphate acyltransferase (C16:1) (EC 2.3.1.15), encoded by WBM_RS02520 and WBM_RS03715.
- H+ + Hexadecenoyl-ACP + 1-hexadec-9-enoyl-sn-glycerol 3-phosphate => ACP + 1,2-dihexadec-9-enoyl-sn-glycerol 3-phosphate in the cytosol. 1-hexadec-7-enoyl-sn-glycerol 3-phosphate O-acyltransferase (n-C16:1) (EC 2.3.1.51), encoded by WBM_RS04510.
- CTP + 1,2-dihexadec-9-enoyl-sn-glycerol 3-phosphate <=> PPi + H+ + CDP-1,2-dihexadec-9-enoylglycerol in the cytosol. CDP-diacylglycerol synthetase (n-C16:1) (EC 2.7.7.41), encoded by WBM_RS04915.
- L-Serine + CDP-1,2-dihexadec-9-enoylglycerol => CMP + 2 H+ + phosphatidylserine dihexadec-9-enoyl in the cytosol. Phosphatidylserine syntase (n-C16:1) (EC 2.7.8.8), encoded by WBM_RS02535.
- 2 H+ + phosphatidylserine dihexadec-9-enoyl <=> CO2 + phosphatidylethanolamine dihexadec-9enoyl in the cytosol. Phosphatidylserine decarboxylase (n-C16:1) (EC 4.1.1.65), encoded by WBM_RS02540.
- Glycerol-3-phosphate + CDP-1,2-dihexadec-9-enoylglycerol <=> CMP + Phosphatidylglycerophosphate dihexadec-9-enoyl in the cytosol. Phosphatidylglycerol synthase (n-C16:1) (EC 2.7.8.5), encoded by WBM_RS04095.
- H2O + Phosphatidylglycerophosphate dihexadec-9-enoyl => Phosphate + H+ + Phosphatidylglycerol dihexadec-9-enoyl in the cytosol. phosphatidylglycerol phosphate phosphatase (n-C16:1) (EC 3.1.3.27), encoded by WBM_RS03595.
- 2 H+ + Glycerol-3-phosphate + Palmitoyl-ACP => ACP + 1-hexadecanoyl-sn-glycerol 3-phosphate in the cytosol. glycerol-3-phosphate acyltransferase (C16:0) (EC 2.3.1.15), encoded by WBM_RS02520 and WBM_RS03715.
- H+ + Palmitoyl-ACP + 1-hexadecanoyl-sn-glycerol 3-phosphate => ACP + 1,2-dihexadecanoyl-sn-glycerol 3-phosphate in the cytosol. 1-hexadecanoyl-sn-glycerol 3-phosphate O-acyltransferase (n-C16:0) (EC 2.3.1.51), encoded by WBM_RS04510.
- CTP + 1,2-dihexadecanoyl-sn-glycerol 3-phosphate <=> PPi + H+ + CDP-1,2-dihexadecanoylglycerol in the cytosol. CDP-diacylglycerol synthetase (n-C16:0) (EC 2.7.7.41), encoded by WBM_RS04915.
- Glycerol-3-phosphate + CDP-1,2-dihexadecanoylglycerol <=> CMP + Phosphatidylglycerophosphate dihexadecanoyl in the cytosol. Phosphatidylglycerol synthase (n-C16:0) (EC 2.7.8.5), encoded by WBM_RS04095.
- H2O + Phosphatidylglycerophosphate dihexadecanoyl => Phosphate + H+ + Phosphatidylglycerol dihexadecanoyl in the cytosol. phosphatidylglycerol phosphate phosphatase (n-C16:0) (EC 3.1.3.27), encoded by WBM_RS03595.
- L-Serine + CDP-1,2-dihexadecanoylglycerol => CMP + 2 H+ + phosphatidylserine dihexadecanoyl in the cytosol. Phosphatidylserine syntase (n-C16:0) (EC 2.7.8.8), encoded by WBM_RS02535.
- 2 H+ + phosphatidylserine dihexadecanoyl <=> CO2 + phosphatidylethanolamine dihexadecanoyl in the cytosol. Phosphatidylserine decarboxylase (n-C16:0) (EC 4.1.1.65), encoded by WBM_RS02540.

Genes: WBM_RS04510, WBM_RS04915, WBM_RS02535, WBM_RS02540, WBM_RS03595, WBM_RS03590, WBM_RS02520, WBM_RS03715, WBM_RS04095

Subsystem: Glycerophospholipid metabolism